Inositol phosphate metabolism in Saccharomyces cerevisiae S288C
Subsystem of Model Exported from COBRA Toolbox (hongzhonglu/yeast_GEM_multi_omics_analysis), a genome-scale metabolic model of Saccharomyces cerevisiae S288C. It holds 134 reactions and 13 genes.

1. 4PP-IP5 depyrophosphorylation to IP6 (r_0073)
   4-diphospho-1D-myo-inositol pentakisphosphate + H2O => H+ + myo-inositol hexakisphosphate + phosphate  (cytoplasm)
   Genes: VIP1 or DDP1
   Note: model.S(601,56) curated (PR #222) | rxnDirection curated (PR #227)

2. 5-diphosphoinositol-1,2,3,4,6-pentakisphosphate diphosphohydrolase (r_0082)
   5-diphospho-1D-myo-inositol pentakisphosphate + H2O => H+ + myo-inositol hexakisphosphate + phosphate  (cytoplasm)
   Genes: DDP1
   Note: model.S(601,65) curated (PR #222)

3. 6PP-IP5 depyrophosphorylation to IP6 (r_0092)
   6-diphospho-1D-myo-inositol pentakisphosphate + H2O => H+ + myo-inositol hexakisphosphate + phosphate  (cytoplasm)
   Genes: VIP1 or DDP1
   Note: model.S(601,75) curated (PR #222) | rxnDirection curated (PR #227)

4. diphosphoinositol-1,3,4,6-tetrakisphosphate diphosphohydrolase (r_0357)
   5,6-bis(diphospho)-1D-myo-inositol tetrakisphosphate + 3 H2O => 3 H+ + myo-inositol 1,3,4,5,6-pentakisphosphate + 3 phosphate  (cytoplasm)
   Genes: DDP1
   Note: model.S(601,314) curated (PR #222)

5. myo-inositol-1-phosphate synthase (r_0758)
   D-glucose 6-phosphate => 1D-myo-inositol 1-phosphate  (cytoplasm)
   Genes: INO1

6. myo-inositol 1-phosphatase (r_0757)
   1D-myo-inositol 1-phosphate + H2O => myo-inositol + phosphate  (cytoplasm)
   Genes: INM2 or INM1

7. PI synthase (1-16:0, 2-16:1), ER membrane (r_2454)
   CDP-diacylglycerol (1-16:0, 2-16:1) + myo-inositol => 2 H+ + CMP + 1-phosphatidyl-1D-myo-inositol (1-16:0, 2-16:1)  (cytoplasm)
   Genes: PIS1
   Note: model.S(1281,1146) curated (PR #222)

8. PI synthase (1-16:1, 2-16:1), ER membrane (r_2455)
   CDP-diacylglycerol (1-16:1, 2-16:1) + myo-inositol => 2 H+ + CMP + 1-phosphatidyl-1D-myo-inositol (1-16:1, 2-16:1)  (cytoplasm)
   Genes: PIS1
   Note: model.S(1281,1147) curated (PR #222)

9. PI synthase (1-18:0, 2-16:1), ER membrane (r_2456)
   CDP-diacylglycerol (1-18:0, 2-16:1) + myo-inositol => 2 H+ + CMP + 1-phosphatidyl-1D-myo-inositol (1-18:0, 2-16:1)  (cytoplasm)
   Genes: PIS1
   Note: model.S(1281,1148) curated (PR #222)

10. PI synthase (1-18:1, 2-16:1), ER membrane (r_2457)
   CDP-diacylglycerol (1-18:1, 2-16:1) + myo-inositol => 2 H+ + CMP + 1-phosphatidyl-1D-myo-inositol (1-18:1, 2-16:1)  (cytoplasm)
   Genes: PIS1
   Note: model.S(1281,1149) curated (PR #222)

11. PI synthase (1-16:0, 2-18:1), ER membrane (r_2458)
   CDP-diacylglycerol (1-16:0, 2-18:1) + myo-inositol => 2 H+ + CMP + 1-phosphatidyl-1D-myo-inositol (1-16:0, 2-18:1)  (cytoplasm)
   Genes: PIS1
   Note: model.S(1281,1150) curated (PR #222)

12. PI synthase (1-16:1, 2-18:1), ER membrane (r_2459)
   CDP-diacylglycerol (1-16:1, 2-18:1) + myo-inositol => 2 H+ + CMP + 1-phosphatidyl-1D-myo-inositol (1-16:1, 2-18:1)  (cytoplasm)
   Genes: PIS1
   Note: model.S(1281,1151) curated (PR #222)

13. PI synthase (1-18:0, 2-18:1), ER membrane (r_2460)
   CDP-diacylglycerol (1-18:0, 2-18:1) + myo-inositol => 2 H+ + CMP + 1-phosphatidyl-1D-myo-inositol (1-18:0, 2-18:1)  (cytoplasm)
   Genes: PIS1
   Note: model.S(1281,1152) curated (PR #222)

14. PI synthase (1-18:1, 2-18:1), ER membrane (r_2461)
   CDP-diacylglycerol (1-18:1, 2-18:1) + myo-inositol => 2 H+ + CMP + 1-phosphatidyl-1D-myo-inositol (1-18:1, 2-18:1)  (cytoplasm)
   Genes: PIS1
   Note: model.S(1281,1153) curated (PR #222)

15. phosphatidylinositol 4-kinase (1-16:0, 2-16:1), nucleus (r_2844)
   ATP + H+ + 1-phosphatidyl-1D-myo-inositol (1-16:0, 2-16:1) => ADP + 1-phosphatidyl-1D-myo-inositol 4-phosphate (1-16:0, 2-16:1)  (cytoplasm)
   Genes: PIK1
   Note: model.S(607,1528) curated (PR #222)

16. PI 4-P 5-kinase (1-16:0, 2-16:1), nucleus (r_2860)
   ATP + H+ + 1-phosphatidyl-1D-myo-inositol 4-phosphate (1-16:0, 2-16:1) => ADP + 1-phosphatidyl-1D-myo-inositol 4,5-bisphosphate (1-16:0, 2-16:1)  (cytoplasm)
   Genes: MSS4
   Note: model.S(607,1544) curated (PR #222)

17. phosphatidylinositol 4-kinase (1-16:1, 2-16:1), nucleus (r_2845)
   ATP + H+ + 1-phosphatidyl-1D-myo-inositol (1-16:1, 2-16:1) => ADP + 1-phosphatidyl-1D-myo-inositol 4-phosphate (1-16:1, 2-16:1)  (cytoplasm)
   Genes: PIK1
   Note: model.S(607,1529) curated (PR #222)

18. PI 4-P 5-kinase (1-16:1, 2-16:1), nucleus (r_2861)
   ATP + H+ + 1-phosphatidyl-1D-myo-inositol 4-phosphate (1-16:1, 2-16:1) => ADP + 1-phosphatidyl-1D-myo-inositol 4,5-bisphosphate (1-16:1, 2-16:1)  (cytoplasm)
   Genes: MSS4
   Note: model.S(607,1545) curated (PR #222)

19. phosphatidylinositol 4-kinase (1-18:0, 2-16:1), nucleus (r_2846)
   ATP + H+ + 1-phosphatidyl-1D-myo-inositol (1-18:0, 2-16:1) => ADP + 1-phosphatidyl-1D-myo-inositol 4-phosphate (1-18:0, 2-16:1)  (cytoplasm)
   Genes: PIK1
   Note: model.S(607,1530) curated (PR #222)

20. PI 4-P 5-kinase (1-18:0, 2-16:1), nucleus (r_2862)
   ATP + H+ + 1-phosphatidyl-1D-myo-inositol 4-phosphate (1-18:0, 2-16:1) => ADP + 1-phosphatidyl-1D-myo-inositol 4,5-bisphosphate (1-18:0, 2-16:1)  (cytoplasm)
   Genes: MSS4
   Note: model.S(607,1546) curated (PR #222)

21. phosphatidylinositol 4-kinase (1-18:1, 2-16:1), nucleus (r_2847)
   ATP + H+ + 1-phosphatidyl-1D-myo-inositol (1-18:1, 2-16:1) => ADP + 1-phosphatidyl-1D-myo-inositol 4-phosphate (1-18:1, 2-16:1)  (cytoplasm)
   Genes: PIK1
   Note: model.S(607,1531) curated (PR #222)

22. PI 4-P 5-kinase (1-18:1, 2-16:1), nucleus (r_2863)
   ATP + H+ + 1-phosphatidyl-1D-myo-inositol 4-phosphate (1-18:1, 2-16:1) => ADP + 1-phosphatidyl-1D-myo-inositol 4,5-bisphosphate (1-18:1, 2-16:1)  (cytoplasm)
   Genes: MSS4
   Note: model.S(607,1547) curated (PR #222)

23. phosphatidylinositol 4-kinase (1-16:0, 2-18:1), nucleus (r_2848)
   ATP + H+ + 1-phosphatidyl-1D-myo-inositol (1-16:0, 2-18:1) => ADP + 1-phosphatidyl-1D-myo-inositol 4-phosphate (1-16:0, 2-18:1)  (cytoplasm)
   Genes: PIK1
   Note: model.S(607,1532) curated (PR #222)

24. PI 4-P 5-kinase (1-16:0, 2-18:1), nucleus (r_2864)
   ATP + H+ + 1-phosphatidyl-1D-myo-inositol 4-phosphate (1-16:0, 2-18:1) => ADP + 1-phosphatidyl-1D-myo-inositol 4,5-bisphosphate (1-16:0, 2-18:1)  (cytoplasm)
   Genes: MSS4
   Note: model.S(607,1548) curated (PR #222)

25. phosphatidylinositol 4-kinase (1-16:1, 2-18:1), nucleus (r_2849)
   ATP + H+ + 1-phosphatidyl-1D-myo-inositol (1-16:1, 2-18:1) => ADP + 1-phosphatidyl-1D-myo-inositol 4-phosphate (1-16:1, 2-18:1)  (cytoplasm)
   Genes: PIK1
   Note: model.S(607,1533) curated (PR #222)

26. PI 4-P 5-kinase (1-16:1, 2-18:1), nucleus (r_2865)
   ATP + H+ + 1-phosphatidyl-1D-myo-inositol 4-phosphate (1-16:1, 2-18:1) => ADP + 1-phosphatidyl-1D-myo-inositol 4,5-bisphosphate (1-16:1, 2-18:1)  (cytoplasm)
   Genes: MSS4
   Note: model.S(607,1549) curated (PR #222)

27. phosphatidylinositol 4-kinase (1-18:0, 2-18:1), nucleus (r_2850)
   ATP + H+ + 1-phosphatidyl-1D-myo-inositol (1-18:0, 2-18:1) => ADP + 1-phosphatidyl-1D-myo-inositol 4-phosphate (1-18:0, 2-18:1)  (cytoplasm)
   Genes: PIK1
   Note: model.S(607,1534) curated (PR #222)

28. PI 4-P 5-kinase (1-18:0, 2-18:1), nucleus (r_2866)
   ATP + H+ + 1-phosphatidyl-1D-myo-inositol 4-phosphate (1-18:0, 2-18:1) => ADP + 1-phosphatidyl-1D-myo-inositol 4,5-bisphosphate (1-18:0, 2-18:1)  (cytoplasm)
   Genes: MSS4
   Note: model.S(607,1550) curated (PR #222)

29. phosphatidylinositol 4-kinase (1-18:1, 2-18:1), nucleus (r_2851)
   ATP + H+ + 1-phosphatidyl-1D-myo-inositol (1-18:1, 2-18:1) => ADP + 1-phosphatidyl-1D-myo-inositol 4-phosphate (1-18:1, 2-18:1)  (cytoplasm)
   Genes: PIK1
   Note: model.S(607,1535) curated (PR #222)

30. PI 4-P 5-kinase (1-18:1, 2-18:1), nucleus (r_2867)
   ATP + H+ + 1-phosphatidyl-1D-myo-inositol 4-phosphate (1-18:1, 2-18:1) => ADP + 1-phosphatidyl-1D-myo-inositol 4,5-bisphosphate (1-18:1, 2-18:1)  (cytoplasm)
   Genes: MSS4
   Note: model.S(607,1551) curated (PR #222)

31. PI 3-P phosphatase (1-16:0, 2-16:1), ER membrane (r_3128)
   H2O + 1-phosphatidyl-1D-myo-inositol 3-phosphate (1-16:0, 2-16:1) => 2 H+ + phosphate + 1-phosphatidyl-1D-myo-inositol (1-16:0, 2-16:1)  (cytoplasm)
   Genes: SAC1
   Note: model.S(1281,1802) curated (PR #222)

32. PI 3-P phosphatase (1-16:1, 2-16:1), ER membrane (r_3129)
   H2O + 1-phosphatidyl-1D-myo-inositol 3-phosphate (1-16:1, 2-16:1) => 2 H+ + phosphate + 1-phosphatidyl-1D-myo-inositol (1-16:1, 2-16:1)  (cytoplasm)
   Genes: SAC1
   Note: model.S(1281,1803) curated (PR #222)

33. PI 3-P phosphatase (1-18:0, 2-16:1), ER membrane (r_3130)
   H2O + 1-phosphatidyl-1D-myo-inositol 3-phosphate (1-18:0, 2-16:1) => 2 H+ + phosphate + 1-phosphatidyl-1D-myo-inositol (1-18:0, 2-16:1)  (cytoplasm)
   Genes: SAC1
   Note: model.S(1281,1804) curated (PR #222)

34. PI 3-P phosphatase (1-18:1, 2-16:1), ER membrane (r_3131)
   H2O + 1-phosphatidyl-1D-myo-inositol 3-phosphate (1-18:1, 2-16:1) => 2 H+ + phosphate + 1-phosphatidyl-1D-myo-inositol (1-18:1, 2-16:1)  (cytoplasm)
   Genes: SAC1
   Note: model.S(1281,1805) curated (PR #222)

35. PI 3-P phosphatase (1-16:0, 2-18:1), ER membrane (r_3132)
   H2O + 1-phosphatidyl-1D-myo-inositol 3-phosphate (1-16:0, 2-18:1) => 2 H+ + phosphate + 1-phosphatidyl-1D-myo-inositol (1-16:0, 2-18:1)  (cytoplasm)
   Genes: SAC1
   Note: model.S(1281,1806) curated (PR #222)

36. PI 3-P phosphatase (1-16:1, 2-18:1), ER membrane (r_3133)
   H2O + 1-phosphatidyl-1D-myo-inositol 3-phosphate (1-16:1, 2-18:1) => 2 H+ + phosphate + 1-phosphatidyl-1D-myo-inositol (1-16:1, 2-18:1)  (cytoplasm)
   Genes: SAC1
   Note: model.S(1281,1807) curated (PR #222)

37. PI 3-P phosphatase (1-18:0, 2-18:1), ER membrane (r_3134)
   H2O + 1-phosphatidyl-1D-myo-inositol 3-phosphate (1-18:0, 2-18:1) => 2 H+ + phosphate + 1-phosphatidyl-1D-myo-inositol (1-18:0, 2-18:1)  (cytoplasm)
   Genes: SAC1
   Note: model.S(1281,1808) curated (PR #222)

38. PI 3-P phosphatase (1-18:1, 2-18:1), ER membrane (r_3135)
   H2O + 1-phosphatidyl-1D-myo-inositol 3-phosphate (1-18:1, 2-18:1) => 2 H+ + phosphate + 1-phosphatidyl-1D-myo-inositol (1-18:1, 2-18:1)  (cytoplasm)
   Genes: SAC1
   Note: model.S(1281,1809) curated (PR #222)

39. PI 3-P phosphatase (1-16:0, 2-16:1), Golgi membrane (r_3136)
   H2O + 1-phosphatidyl-1D-myo-inositol 3-phosphate (1-16:0, 2-16:1) => phosphate + 2 H+ + 1-phosphatidyl-1D-myo-inositol (1-16:0, 2-16:1)  (cytoplasm)
   Genes: SAC1
   Note: model.S(1640,1810) curated (PR #222)

40. PI 3-P phosphatase (1-16:1, 2-16:1), Golgi membrane (r_3137)
   H2O + 1-phosphatidyl-1D-myo-inositol 3-phosphate (1-16:1, 2-16:1) => phosphate + 2 H+ + 1-phosphatidyl-1D-myo-inositol (1-16:1, 2-16:1)  (cytoplasm)
   Genes: SAC1
   Note: model.S(1640,1811) curated (PR #222)

41. PI 3-P phosphatase (1-18:0, 2-16:1), Golgi membrane (r_3138)
   H2O + 1-phosphatidyl-1D-myo-inositol 3-phosphate (1-18:0, 2-16:1) => phosphate + 2 H+ + 1-phosphatidyl-1D-myo-inositol (1-18:0, 2-16:1)  (cytoplasm)
   Genes: SAC1
   Note: model.S(1640,1812) curated (PR #222)

42. PI 3-P phosphatase (1-18:1, 2-16:1), Golgi membrane (r_3139)
   H2O + 1-phosphatidyl-1D-myo-inositol 3-phosphate (1-18:1, 2-16:1) => phosphate + 2 H+ + 1-phosphatidyl-1D-myo-inositol (1-18:1, 2-16:1)  (cytoplasm)
   Genes: SAC1
   Note: model.S(1640,1813) curated (PR #222)

43. PI 3-P phosphatase (1-16:0, 2-18:1), Golgi membrane (r_3140)
   H2O + 1-phosphatidyl-1D-myo-inositol 3-phosphate (1-16:0, 2-18:1) => phosphate + 2 H+ + 1-phosphatidyl-1D-myo-inositol (1-16:0, 2-18:1)  (cytoplasm)
   Genes: SAC1
   Note: model.S(1640,1814) curated (PR #222)

44. PI 3-P phosphatase (1-16:1, 2-18:1), Golgi membrane (r_3141)
   H2O + 1-phosphatidyl-1D-myo-inositol 3-phosphate (1-16:1, 2-18:1) => phosphate + 2 H+ + 1-phosphatidyl-1D-myo-inositol (1-16:1, 2-18:1)  (cytoplasm)
   Genes: SAC1
   Note: model.S(1640,1815) curated (PR #222)

45. PI 3-P phosphatase (1-18:0, 2-18:1), Golgi membrane (r_3142)
   H2O + 1-phosphatidyl-1D-myo-inositol 3-phosphate (1-18:0, 2-18:1) => phosphate + 2 H+ + 1-phosphatidyl-1D-myo-inositol (1-18:0, 2-18:1)  (cytoplasm)
   Genes: SAC1
   Note: model.S(1640,1816) curated (PR #222)

46. PI 3-P phosphatase (1-18:1, 2-18:1), Golgi membrane (r_3143)
   H2O + 1-phosphatidyl-1D-myo-inositol 3-phosphate (1-18:1, 2-18:1) => phosphate + 2 H+ + 1-phosphatidyl-1D-myo-inositol (1-18:1, 2-18:1)  (cytoplasm)
   Genes: SAC1
   Note: model.S(1640,1817) curated (PR #222)

47. PI 4-P phosphatase (1-16:0, 2-16:1), ER membrane (r_3160)
   H2O + 1-phosphatidyl-1D-myo-inositol 4-phosphate (1-16:0, 2-16:1) => 2 H+ + phosphate + 1-phosphatidyl-1D-myo-inositol (1-16:0, 2-16:1)  (cytoplasm)
   Genes: SAC1
   Note: model.S(1281,1834) curated (PR #222)

48. PI 4-P phosphatase (1-16:1, 2-16:1), ER membrane (r_3161)
   H2O + 1-phosphatidyl-1D-myo-inositol 4-phosphate (1-16:1, 2-16:1) => 2 H+ + phosphate + 1-phosphatidyl-1D-myo-inositol (1-16:1, 2-16:1)  (cytoplasm)
   Genes: SAC1
   Note: model.S(1281,1835) curated (PR #222)

49. PI 4-P phosphatase (1-18:0, 2-16:1), ER membrane (r_3162)
   H2O + 1-phosphatidyl-1D-myo-inositol 4-phosphate (1-18:0, 2-16:1) => 2 H+ + phosphate + 1-phosphatidyl-1D-myo-inositol (1-18:0, 2-16:1)  (cytoplasm)
   Genes: SAC1
   Note: model.S(1281,1836) curated (PR #222)

50. PI 4-P phosphatase (1-18:1, 2-16:1), ER membrane (r_3163)
   H2O + 1-phosphatidyl-1D-myo-inositol 4-phosphate (1-18:1, 2-16:1) => 2 H+ + phosphate + 1-phosphatidyl-1D-myo-inositol (1-18:1, 2-16:1)  (cytoplasm)
   Genes: SAC1
   Note: model.S(1281,1837) curated (PR #222)

51. PI 4-P phosphatase (1-16:0, 2-18:1), ER membrane (r_3164)
   H2O + 1-phosphatidyl-1D-myo-inositol 4-phosphate (1-16:0, 2-18:1) => 2 H+ + phosphate + 1-phosphatidyl-1D-myo-inositol (1-16:0, 2-18:1)  (cytoplasm)
   Genes: SAC1
   Note: model.S(1281,1838) curated (PR #222)

52. PI 4-P phosphatase (1-16:1, 2-18:1), ER membrane (r_3165)
   H2O + 1-phosphatidyl-1D-myo-inositol 4-phosphate (1-16:1, 2-18:1) => 2 H+ + phosphate + 1-phosphatidyl-1D-myo-inositol (1-16:1, 2-18:1)  (cytoplasm)
   Genes: SAC1
   Note: model.S(1281,1839) curated (PR #222)

53. PI 4-P phosphatase (1-18:0, 2-18:1), ER membrane (r_3166)
   H2O + 1-phosphatidyl-1D-myo-inositol 4-phosphate (1-18:0, 2-18:1) => 2 H+ + phosphate + 1-phosphatidyl-1D-myo-inositol (1-18:0, 2-18:1)  (cytoplasm)
   Genes: SAC1
   Note: model.S(1281,1840) curated (PR #222)

54. PI 4-P phosphatase (1-18:1, 2-18:1), ER membrane (r_3167)
   H2O + 1-phosphatidyl-1D-myo-inositol 4-phosphate (1-18:1, 2-18:1) => 2 H+ + phosphate + 1-phosphatidyl-1D-myo-inositol (1-18:1, 2-18:1)  (cytoplasm)
   Genes: SAC1
   Note: model.S(1281,1841) curated (PR #222)

55. PI 4-P phosphatase (1-16:0, 2-16:1), Golgi membrane (r_3168)
   H2O + 1-phosphatidyl-1D-myo-inositol 4-phosphate (1-16:0, 2-16:1) => phosphate + 2 H+ + 1-phosphatidyl-1D-myo-inositol (1-16:0, 2-16:1)  (cytoplasm)
   Genes: SAC1
   Note: model.S(1640,1842) curated (PR #222)

56. PI 4-P phosphatase (1-16:1, 2-16:1), Golgi membrane (r_3169)
   H2O + 1-phosphatidyl-1D-myo-inositol 4-phosphate (1-16:1, 2-16:1) => phosphate + 2 H+ + 1-phosphatidyl-1D-myo-inositol (1-16:1, 2-16:1)  (cytoplasm)
   Genes: SAC1
   Note: model.S(1640,1843) curated (PR #222)

57. PI 4-P phosphatase (1-18:0, 2-16:1), Golgi membrane (r_3170)
   H2O + 1-phosphatidyl-1D-myo-inositol 4-phosphate (1-18:0, 2-16:1) => phosphate + 2 H+ + 1-phosphatidyl-1D-myo-inositol (1-18:0, 2-16:1)  (cytoplasm)
   Genes: SAC1
   Note: model.S(1640,1844) curated (PR #222)

58. PI 4-P phosphatase (1-18:1, 2-16:1), Golgi membrane (r_3171)
   H2O + 1-phosphatidyl-1D-myo-inositol 4-phosphate (1-18:1, 2-16:1) => phosphate + 2 H+ + 1-phosphatidyl-1D-myo-inositol (1-18:1, 2-16:1)  (cytoplasm)
   Genes: SAC1
   Note: model.S(1640,1845) curated (PR #222)

59. PI 4-P phosphatase (1-16:0, 2-18:1), Golgi membrane (r_3172)
   H2O + 1-phosphatidyl-1D-myo-inositol 4-phosphate (1-16:0, 2-18:1) => phosphate + 2 H+ + 1-phosphatidyl-1D-myo-inositol (1-16:0, 2-18:1)  (cytoplasm)
   Genes: SAC1
   Note: model.S(1640,1846) curated (PR #222)

60. PI 4-P phosphatase (1-16:1, 2-18:1), Golgi membrane (r_3173)
   H2O + 1-phosphatidyl-1D-myo-inositol 4-phosphate (1-16:1, 2-18:1) => phosphate + 2 H+ + 1-phosphatidyl-1D-myo-inositol (1-16:1, 2-18:1)  (cytoplasm)
   Genes: SAC1
   Note: model.S(1640,1847) curated (PR #222)

61. PI 4-P phosphatase (1-18:0, 2-18:1), Golgi membrane (r_3174)
   H2O + 1-phosphatidyl-1D-myo-inositol 4-phosphate (1-18:0, 2-18:1) => phosphate + 2 H+ + 1-phosphatidyl-1D-myo-inositol (1-18:0, 2-18:1)  (cytoplasm)
   Genes: SAC1
   Note: model.S(1640,1848) curated (PR #222)

62. PI 4-P phosphatase (1-18:1, 2-18:1), Golgi membrane (r_3175)
   H2O + 1-phosphatidyl-1D-myo-inositol 4-phosphate (1-18:1, 2-18:1) => phosphate + 2 H+ + 1-phosphatidyl-1D-myo-inositol (1-18:1, 2-18:1)  (cytoplasm)
   Genes: SAC1
   Note: model.S(1640,1849) curated (PR #222)

63. PI 3,5-P2 phosphatase (1-16:0, 2-16:1), cell envelope (r_3176)
   H2O + 1-phosphatidyl-1D-myo-inositol 3,5-bisphosphate (1-16:0, 2-16:1) => 2 H+ + 1-phosphatidyl-1D-myo-inositol 3-phosphate (1-16:0, 2-16:1) + phosphate  (cytoplasm)
   Genes: INP52 or INP53
   Note: model.S(600,1850) curated (PR #222)

64. PI 3-P phosphatase (1-16:0, 2-16:1), cell envelope (r_3112)
   H2O + 1-phosphatidyl-1D-myo-inositol 3-phosphate (1-16:0, 2-16:1) => 2 H+ + 1-phosphatidyl-1D-myo-inositol (1-16:0, 2-16:1) + phosphate  (cytoplasm)
   Genes: INP52 or INP53
   Note: model.S(600,1786) curated (PR #222)

65. PI 3,5-P2 phosphatase (1-16:1, 2-16:1), cell envelope (r_3177)
   H2O + 1-phosphatidyl-1D-myo-inositol 3,5-bisphosphate (1-16:1, 2-16:1) => 2 H+ + phosphate + 1-phosphatidyl-1D-myo-inositol 3-phosphate (1-16:1, 2-16:1)  (cytoplasm)
   Genes: INP52 or INP53
   Note: model.S(600,1851) curated (PR #222)

66. PI 3-P phosphatase (1-16:1, 2-16:1), cell envelope (r_3113)
   H2O + 1-phosphatidyl-1D-myo-inositol 3-phosphate (1-16:1, 2-16:1) => 2 H+ + 1-phosphatidyl-1D-myo-inositol (1-16:1, 2-16:1) + phosphate  (cytoplasm)
   Genes: INP52 or INP53
   Note: model.S(600,1787) curated (PR #222)

67. PI 3,5-P2 phosphatase (1-18:0, 2-16:1), cell envelope (r_3178)
   H2O + 1-phosphatidyl-1D-myo-inositol 3,5-bisphosphate (1-18:0, 2-16:1) => 2 H+ + phosphate + 1-phosphatidyl-1D-myo-inositol 3-phosphate (1-18:0, 2-16:1)  (cytoplasm)
   Genes: INP52 or INP53
   Note: model.S(600,1852) curated (PR #222)

68. PI 3-P phosphatase (1-18:0, 2-16:1), cell envelope (r_3114)
   H2O + 1-phosphatidyl-1D-myo-inositol 3-phosphate (1-18:0, 2-16:1) => 2 H+ + 1-phosphatidyl-1D-myo-inositol (1-18:0, 2-16:1) + phosphate  (cytoplasm)
   Genes: INP52 or INP53
   Note: model.S(600,1788) curated (PR #222)

69. PI 3,5-P2 phosphatase (1-18:1, 2-16:1), cell envelope (r_3179)
   H2O + 1-phosphatidyl-1D-myo-inositol 3,5-bisphosphate (1-18:1, 2-16:1) => 2 H+ + phosphate + 1-phosphatidyl-1D-myo-inositol 3-phosphate (1-18:1, 2-16:1)  (cytoplasm)
   Genes: INP52 or INP53
   Note: model.S(600,1853) curated (PR #222)

70. PI 3-P phosphatase (1-18:1, 2-16:1), cell envelope (r_3115)
   H2O + 1-phosphatidyl-1D-myo-inositol 3-phosphate (1-18:1, 2-16:1) => 2 H+ + 1-phosphatidyl-1D-myo-inositol (1-18:1, 2-16:1) + phosphate  (cytoplasm)
   Genes: INP52 or INP53
   Note: model.S(600,1789) curated (PR #222)

71. PI 3,5-P2 phosphatase (1-16:0, 2-18:1), cell envelope (r_3180)
   H2O + 1-phosphatidyl-1D-myo-inositol 3,5-bisphosphate (1-16:0, 2-18:1) => 2 H+ + phosphate + 1-phosphatidyl-1D-myo-inositol 3-phosphate (1-16:0, 2-18:1)  (cytoplasm)
   Genes: INP52 or INP53
   Note: model.S(600,1854) curated (PR #222)

72. PI 3-P phosphatase (1-16:0, 2-18:1), cell envelope (r_3116)
   H2O + 1-phosphatidyl-1D-myo-inositol 3-phosphate (1-16:0, 2-18:1) => 2 H+ + 1-phosphatidyl-1D-myo-inositol (1-16:0, 2-18:1) + phosphate  (cytoplasm)
   Genes: INP52 or INP53
   Note: model.S(600,1790) curated (PR #222)

73. PI 3,5-P2 phosphatase (1-16:1, 2-18:1), cell envelope (r_3181)
   H2O + 1-phosphatidyl-1D-myo-inositol 3,5-bisphosphate (1-16:1, 2-18:1) => 2 H+ + phosphate + 1-phosphatidyl-1D-myo-inositol 3-phosphate (1-16:1, 2-18:1)  (cytoplasm)
   Genes: INP52 or INP53
   Note: model.S(600,1855) curated (PR #222)

74. PI 3-P phosphatase (1-16:1, 2-18:1), cell envelope (r_3117)
   H2O + 1-phosphatidyl-1D-myo-inositol 3-phosphate (1-16:1, 2-18:1) => 2 H+ + 1-phosphatidyl-1D-myo-inositol (1-16:1, 2-18:1) + phosphate  (cytoplasm)
   Genes: INP52 or INP53
   Note: model.S(600,1791) curated (PR #222)

75. PI 3,5-P2 phosphatase (1-18:0, 2-18:1), cell envelope (r_3182)
   H2O + 1-phosphatidyl-1D-myo-inositol 3,5-bisphosphate (1-18:0, 2-18:1) => 2 H+ + phosphate + 1-phosphatidyl-1D-myo-inositol 3-phosphate (1-18:0, 2-18:1)  (cytoplasm)
   Genes: INP52 or INP53
   Note: model.S(600,1856) curated (PR #222)

76. PI 3-P phosphatase (1-18:0, 2-18:1), cell envelope (r_3118)
   H2O + 1-phosphatidyl-1D-myo-inositol 3-phosphate (1-18:0, 2-18:1) => 2 H+ + 1-phosphatidyl-1D-myo-inositol (1-18:0, 2-18:1) + phosphate  (cytoplasm)
   Genes: INP52 or INP53
   Note: model.S(600,1792) curated (PR #222)

77. PI 3,5-P2 phosphatase (1-18:1, 2-18:1), cell envelope (r_3183)
   H2O + 1-phosphatidyl-1D-myo-inositol 3,5-bisphosphate (1-18:1, 2-18:1) => 2 H+ + phosphate + 1-phosphatidyl-1D-myo-inositol 3-phosphate (1-18:1, 2-18:1)  (cytoplasm)
   Genes: INP52 or INP53
   Note: model.S(600,1857) curated (PR #222)

78. PI 3-P phosphatase (1-18:1, 2-18:1), cell envelope (r_3119)
   H2O + 1-phosphatidyl-1D-myo-inositol 3-phosphate (1-18:1, 2-18:1) => 2 H+ + 1-phosphatidyl-1D-myo-inositol (1-18:1, 2-18:1) + phosphate  (cytoplasm)
   Genes: INP52 or INP53
   Note: model.S(600,1793) curated (PR #222)

79. PI 3,5-P2 phosphatase (1-16:0, 2-16:1), cytoplasm (r_3184)
   H2O + 1-phosphatidyl-1D-myo-inositol 3,5-bisphosphate (1-16:0, 2-16:1) => 2 H+ + phosphate + 1-phosphatidyl-1D-myo-inositol 3-phosphate (1-16:0, 2-16:1)  (cytoplasm)
   Genes: INP52 or INP53
   Note: model.S(601,1858) curated (PR #222)

80. PI 3-P phosphatase (1-16:0, 2-16:1), cytoplasm (r_3120)
   H2O + 1-phosphatidyl-1D-myo-inositol 3-phosphate (1-16:0, 2-16:1) => 2 H+ + phosphate + 1-phosphatidyl-1D-myo-inositol (1-16:0, 2-16:1)  (cytoplasm)
   Genes: YMR1 or INP52 or INP53
   Note: model.S(601,1794) curated (PR #222)

81. PI 3,5-P2 phosphatase (1-16:1, 2-16:1), cytoplasm (r_3185)
   H2O + 1-phosphatidyl-1D-myo-inositol 3,5-bisphosphate (1-16:1, 2-16:1) => 2 H+ + phosphate + 1-phosphatidyl-1D-myo-inositol 3-phosphate (1-16:1, 2-16:1)  (cytoplasm)
   Genes: INP52 or INP53
   Note: model.S(601,1859) curated (PR #222)

82. PI 3-P phosphatase (1-16:1, 2-16:1), cytoplasm (r_3121)
   H2O + 1-phosphatidyl-1D-myo-inositol 3-phosphate (1-16:1, 2-16:1) => 2 H+ + phosphate + 1-phosphatidyl-1D-myo-inositol (1-16:1, 2-16:1)  (cytoplasm)
   Genes: YMR1 or INP52 or INP53
   Note: model.S(601,1795) curated (PR #222)

83. PI 3,5-P2 phosphatase (1-18:0, 2-16:1), cytoplasm (r_3186)
   H2O + 1-phosphatidyl-1D-myo-inositol 3,5-bisphosphate (1-18:0, 2-16:1) => 2 H+ + phosphate + 1-phosphatidyl-1D-myo-inositol 3-phosphate (1-18:0, 2-16:1)  (cytoplasm)
   Genes: INP52 or INP53
   Note: model.S(601,1860) curated (PR #222)

84. PI 3-P phosphatase (1-18:0, 2-16:1), cytoplasm (r_3122)
   H2O + 1-phosphatidyl-1D-myo-inositol 3-phosphate (1-18:0, 2-16:1) => 2 H+ + phosphate + 1-phosphatidyl-1D-myo-inositol (1-18:0, 2-16:1)  (cytoplasm)
   Genes: YMR1 or INP52 or INP53
   Note: model.S(601,1796) curated (PR #222)

85. PI 3,5-P2 phosphatase (1-18:1, 2-16:1), cytoplasm (r_3187)
   H2O + 1-phosphatidyl-1D-myo-inositol 3,5-bisphosphate (1-18:1, 2-16:1) => 2 H+ + phosphate + 1-phosphatidyl-1D-myo-inositol 3-phosphate (1-18:1, 2-16:1)  (cytoplasm)
   Genes: INP52 or INP53
   Note: model.S(601,1861) curated (PR #222)

86. PI 3-P phosphatase (1-18:1, 2-16:1), cytoplasm (r_3123)
   H2O + 1-phosphatidyl-1D-myo-inositol 3-phosphate (1-18:1, 2-16:1) => 2 H+ + phosphate + 1-phosphatidyl-1D-myo-inositol (1-18:1, 2-16:1)  (cytoplasm)
   Genes: YMR1 or INP52 or INP53
   Note: model.S(601,1797) curated (PR #222)

87. PI 3,5-P2 phosphatase (1-16:0, 2-18:1), cytoplasm (r_3188)
   H2O + 1-phosphatidyl-1D-myo-inositol 3,5-bisphosphate (1-16:0, 2-18:1) => 2 H+ + phosphate + 1-phosphatidyl-1D-myo-inositol 3-phosphate (1-16:0, 2-18:1)  (cytoplasm)
   Genes: INP52 or INP53
   Note: model.S(601,1862) curated (PR #222)

88. PI 3-P phosphatase (1-16:0, 2-18:1), cytoplasm (r_3124)
   H2O + 1-phosphatidyl-1D-myo-inositol 3-phosphate (1-16:0, 2-18:1) => 2 H+ + phosphate + 1-phosphatidyl-1D-myo-inositol (1-16:0, 2-18:1)  (cytoplasm)
   Genes: YMR1 or INP52 or INP53
   Note: model.S(601,1798) curated (PR #222)

89. PI 3,5-P2 phosphatase (1-16:1, 2-18:1), cytoplasm (r_3189)
   H2O + 1-phosphatidyl-1D-myo-inositol 3,5-bisphosphate (1-16:1, 2-18:1) => 2 H+ + phosphate + 1-phosphatidyl-1D-myo-inositol 3-phosphate (1-16:1, 2-18:1)  (cytoplasm)
   Genes: INP52 or INP53
   Note: model.S(601,1863) curated (PR #222)

90. PI 3-P phosphatase (1-16:1, 2-18:1), cytoplasm (r_3125)
   H2O + 1-phosphatidyl-1D-myo-inositol 3-phosphate (1-16:1, 2-18:1) => 2 H+ + phosphate + 1-phosphatidyl-1D-myo-inositol (1-16:1, 2-18:1)  (cytoplasm)
   Genes: YMR1 or INP52 or INP53
   Note: model.S(601,1799) curated (PR #222)

91. PI 3,5-P2 phosphatase (1-18:0, 2-18:1), cytoplasm (r_3190)
   H2O + 1-phosphatidyl-1D-myo-inositol 3,5-bisphosphate (1-18:0, 2-18:1) => 2 H+ + phosphate + 1-phosphatidyl-1D-myo-inositol 3-phosphate (1-18:0, 2-18:1)  (cytoplasm)
   Genes: INP52 or INP53
   Note: model.S(601,1864) curated (PR #222)

92. PI 3-P phosphatase (1-18:0, 2-18:1), cytoplasm (r_3126)
   H2O + 1-phosphatidyl-1D-myo-inositol 3-phosphate (1-18:0, 2-18:1) => 2 H+ + phosphate + 1-phosphatidyl-1D-myo-inositol (1-18:0, 2-18:1)  (cytoplasm)
   Genes: YMR1 or INP52 or INP53
   Note: model.S(601,1800) curated (PR #222)

93. PI 3,5-P2 phosphatase (1-18:1, 2-18:1), cytoplasm (r_3191)
   H2O + 1-phosphatidyl-1D-myo-inositol 3,5-bisphosphate (1-18:1, 2-18:1) => 2 H+ + phosphate + 1-phosphatidyl-1D-myo-inositol 3-phosphate (1-18:1, 2-18:1)  (cytoplasm)
   Genes: INP52 or INP53
   Note: model.S(601,1865) curated (PR #222)

94. PI 3-P phosphatase (1-18:1, 2-18:1), cytoplasm (r_3127)
   H2O + 1-phosphatidyl-1D-myo-inositol 3-phosphate (1-18:1, 2-18:1) => 2 H+ + phosphate + 1-phosphatidyl-1D-myo-inositol (1-18:1, 2-18:1)  (cytoplasm)
   Genes: YMR1 or INP52 or INP53
   Note: model.S(601,1801) curated (PR #222)

95. PI 4,5-P2 phosphatase (1-16:0, 2-16:1), cytoplasm (r_3200)
   H2O + 1-phosphatidyl-1D-myo-inositol 4,5-bisphosphate (1-16:0, 2-16:1) => 2 H+ + phosphate + 1-phosphatidyl-1D-myo-inositol 4-phosphate (1-16:0, 2-16:1)  (cytoplasm)
   Genes: INP51 or INP52 or INP53
   Note: model.S(601,1874) curated (PR #222)

96. PI 4-P phosphatase (1-16:0, 2-16:1), cytoplasm (r_3152)
   H2O + 1-phosphatidyl-1D-myo-inositol 4-phosphate (1-16:0, 2-16:1) => 2 H+ + phosphate + 1-phosphatidyl-1D-myo-inositol (1-16:0, 2-16:1)  (cytoplasm)
   Genes: INP52 or INP53
   Note: model.S(601,1826) curated (PR #222)

97. PI 4,5-P2 phosphatase (1-16:1, 2-16:1), cytoplasm (r_3201)
   H2O + 1-phosphatidyl-1D-myo-inositol 4,5-bisphosphate (1-16:1, 2-16:1) => 2 H+ + phosphate + 1-phosphatidyl-1D-myo-inositol 4-phosphate (1-16:1, 2-16:1)  (cytoplasm)
   Genes: INP51 or INP52 or INP53
   Note: model.S(601,1875) curated (PR #222)

98. PI 4-P phosphatase (1-16:1, 2-16:1), cytoplasm (r_3153)
   H2O + 1-phosphatidyl-1D-myo-inositol 4-phosphate (1-16:1, 2-16:1) => 2 H+ + phosphate + 1-phosphatidyl-1D-myo-inositol (1-16:1, 2-16:1)  (cytoplasm)
   Genes: INP52 or INP53
   Note: model.S(601,1827) curated (PR #222)

99. PI 4,5-P2 phosphatase (1-18:0, 2-16:1), cytoplasm (r_3202)
   H2O + 1-phosphatidyl-1D-myo-inositol 4,5-bisphosphate (1-18:0, 2-16:1) => 2 H+ + phosphate + 1-phosphatidyl-1D-myo-inositol 4-phosphate (1-18:0, 2-16:1)  (cytoplasm)
   Genes: INP51 or INP52 or INP53
   Note: model.S(601,1876) curated (PR #222)

100. PI 4-P phosphatase (1-18:0, 2-16:1), cytoplasm (r_3154)
   H2O + 1-phosphatidyl-1D-myo-inositol 4-phosphate (1-18:0, 2-16:1) => 2 H+ + phosphate + 1-phosphatidyl-1D-myo-inositol (1-18:0, 2-16:1)  (cytoplasm)
   Genes: INP52 or INP53
   Note: model.S(601,1828) curated (PR #222)

101. PI 4,5-P2 phosphatase (1-18:1, 2-16:1), cytoplasm (r_3203)
   H2O + 1-phosphatidyl-1D-myo-inositol 4,5-bisphosphate (1-18:1, 2-16:1) => 2 H+ + phosphate + 1-phosphatidyl-1D-myo-inositol 4-phosphate (1-18:1, 2-16:1)  (cytoplasm)
   Genes: INP51 or INP52 or INP53
   Note: model.S(601,1877) curated (PR #222)

102. PI 4-P phosphatase (1-18:1, 2-16:1), cytoplasm (r_3155)
   H2O + 1-phosphatidyl-1D-myo-inositol 4-phosphate (1-18:1, 2-16:1) => 2 H+ + phosphate + 1-phosphatidyl-1D-myo-inositol (1-18:1, 2-16:1)  (cytoplasm)
   Genes: INP52 or INP53
   Note: model.S(601,1829) curated (PR #222)

103. PI 4,5-P2 phosphatase (1-16:0, 2-18:1), cytoplasm (r_3204)
   H2O + 1-phosphatidyl-1D-myo-inositol 4,5-bisphosphate (1-16:0, 2-18:1) => 2 H+ + phosphate + 1-phosphatidyl-1D-myo-inositol 4-phosphate (1-16:0, 2-18:1)  (cytoplasm)
   Genes: INP51 or INP52 or INP53
   Note: model.S(601,1878) curated (PR #222)

104. PI 4-P phosphatase (1-16:0, 2-18:1), cytoplasm (r_3156)
   H2O + 1-phosphatidyl-1D-myo-inositol 4-phosphate (1-16:0, 2-18:1) => 2 H+ + phosphate + 1-phosphatidyl-1D-myo-inositol (1-16:0, 2-18:1)  (cytoplasm)
   Genes: INP52 or INP53
   Note: model.S(601,1830) curated (PR #222)

105. PI 4,5-P2 phosphatase (1-16:1, 2-18:1), cytoplasm (r_3205)
   H2O + 1-phosphatidyl-1D-myo-inositol 4,5-bisphosphate (1-16:1, 2-18:1) => 2 H+ + phosphate + 1-phosphatidyl-1D-myo-inositol 4-phosphate (1-16:1, 2-18:1)  (cytoplasm)
   Genes: INP51 or INP52 or INP53
   Note: model.S(601,1879) curated (PR #222)

106. PI 4-P phosphatase (1-16:1, 2-18:1), cytoplasm (r_3157)
   H2O + 1-phosphatidyl-1D-myo-inositol 4-phosphate (1-16:1, 2-18:1) => 2 H+ + phosphate + 1-phosphatidyl-1D-myo-inositol (1-16:1, 2-18:1)  (cytoplasm)
   Genes: INP52 or INP53
   Note: model.S(601,1831) curated (PR #222)

107. PI 4,5-P2 phosphatase (1-18:0, 2-18:1), cytoplasm (r_3206)
   H2O + 1-phosphatidyl-1D-myo-inositol 4,5-bisphosphate (1-18:0, 2-18:1) => 2 H+ + phosphate + 1-phosphatidyl-1D-myo-inositol 4-phosphate (1-18:0, 2-18:1)  (cytoplasm)
   Genes: INP51 or INP52 or INP53
   Note: model.S(601,1880) curated (PR #222)

108. PI 4-P phosphatase (1-18:0, 2-18:1), cytoplasm (r_3158)
   H2O + 1-phosphatidyl-1D-myo-inositol 4-phosphate (1-18:0, 2-18:1) => 2 H+ + phosphate + 1-phosphatidyl-1D-myo-inositol (1-18:0, 2-18:1)  (cytoplasm)
   Genes: INP52 or INP53
   Note: model.S(601,1832) curated (PR #222)

109. PI 4,5-P2 phosphatase (1-18:1, 2-18:1), cytoplasm (r_3207)
   H2O + 1-phosphatidyl-1D-myo-inositol 4,5-bisphosphate (1-18:1, 2-18:1) => 2 H+ + phosphate + 1-phosphatidyl-1D-myo-inositol 4-phosphate (1-18:1, 2-18:1)  (cytoplasm)
   Genes: INP51 or INP52 or INP53
   Note: model.S(601,1881) curated (PR #222)

110. PI 4-P phosphatase (1-18:1, 2-18:1), cytoplasm (r_3159)
   H2O + 1-phosphatidyl-1D-myo-inositol 4-phosphate (1-18:1, 2-18:1) => 2 H+ + phosphate + 1-phosphatidyl-1D-myo-inositol (1-18:1, 2-18:1)  (cytoplasm)
   Genes: INP52 or INP53
   Note: model.S(601,1833) curated (PR #222)

111. PI 4-P 5-kinase (1-16:0, 2-16:1), cell envelope (r_2868)
   H+ + ATP + 1-phosphatidyl-1D-myo-inositol 4-phosphate (1-16:0, 2-16:1) => ADP + 1-phosphatidyl-1D-myo-inositol 4,5-bisphosphate (1-16:0, 2-16:1)  (cytoplasm)
   Genes: MSS4
   Note: model.S(600,1552) curated (PR #222)

112. PI 4,5-P2 phosphatase (1-16:0, 2-16:1), cell envelope (r_3192)
   1-phosphatidyl-1D-myo-inositol 4,5-bisphosphate (1-16:0, 2-16:1) + H2O => 2 H+ + 1-phosphatidyl-1D-myo-inositol 4-phosphate (1-16:0, 2-16:1) + phosphate  (cytoplasm)
   Genes: INP51 or INP52 or INP53
   Note: model.S(600,1866) curated (PR #222)

113. PI 4-P phosphatase (1-16:0, 2-16:1), cell envelope (r_3144)
   1-phosphatidyl-1D-myo-inositol 4-phosphate (1-16:0, 2-16:1) + H2O => 2 H+ + 1-phosphatidyl-1D-myo-inositol (1-16:0, 2-16:1) + phosphate  (cytoplasm)
   Genes: INP52 or INP53
   Note: model.S(600,1818) curated (PR #222)

114. PI 4-P 5-kinase (1-16:1, 2-16:1), cell envelope (r_2869)
   H+ + ATP + 1-phosphatidyl-1D-myo-inositol 4-phosphate (1-16:1, 2-16:1) => ADP + 1-phosphatidyl-1D-myo-inositol 4,5-bisphosphate (1-16:1, 2-16:1)  (cytoplasm)
   Genes: MSS4
   Note: model.S(600,1553) curated (PR #222)

115. PI 4,5-P2 phosphatase (1-16:1, 2-16:1), cell envelope (r_3193)
   1-phosphatidyl-1D-myo-inositol 4,5-bisphosphate (1-16:1, 2-16:1) + H2O => 2 H+ + 1-phosphatidyl-1D-myo-inositol 4-phosphate (1-16:1, 2-16:1) + phosphate  (cytoplasm)
   Genes: INP51 or INP52 or INP53
   Note: model.S(600,1867) curated (PR #222)

116. PI 4-P phosphatase (1-16:1, 2-16:1), cell envelope (r_3145)
   1-phosphatidyl-1D-myo-inositol 4-phosphate (1-16:1, 2-16:1) + H2O => 2 H+ + 1-phosphatidyl-1D-myo-inositol (1-16:1, 2-16:1) + phosphate  (cytoplasm)
   Genes: INP52 or INP53
   Note: model.S(600,1819) curated (PR #222)

117. PI 4-P 5-kinase (1-18:0, 2-16:1), cell envelope (r_2870)
   H+ + ATP + 1-phosphatidyl-1D-myo-inositol 4-phosphate (1-18:0, 2-16:1) => ADP + 1-phosphatidyl-1D-myo-inositol 4,5-bisphosphate (1-18:0, 2-16:1)  (cytoplasm)
   Genes: MSS4
   Note: model.S(600,1554) curated (PR #222)

118. PI 4,5-P2 phosphatase (1-18:0, 2-16:1), cell envelope (r_3194)
   1-phosphatidyl-1D-myo-inositol 4,5-bisphosphate (1-18:0, 2-16:1) + H2O => 2 H+ + 1-phosphatidyl-1D-myo-inositol 4-phosphate (1-18:0, 2-16:1) + phosphate  (cytoplasm)
   Genes: INP51 or INP52 or INP53
   Note: model.S(600,1868) curated (PR #222)

119. PI 4-P phosphatase (1-18:0, 2-16:1), cell envelope (r_3146)
   1-phosphatidyl-1D-myo-inositol 4-phosphate (1-18:0, 2-16:1) + H2O => 2 H+ + 1-phosphatidyl-1D-myo-inositol (1-18:0, 2-16:1) + phosphate  (cytoplasm)
   Genes: INP52 or INP53
   Note: model.S(600,1820) curated (PR #222)

120. PI 4-P 5-kinase (1-18:1, 2-16:1), cell envelope (r_2871)
   H+ + ATP + 1-phosphatidyl-1D-myo-inositol 4-phosphate (1-18:1, 2-16:1) => ADP + 1-phosphatidyl-1D-myo-inositol 4,5-bisphosphate (1-18:1, 2-16:1)  (cytoplasm)
   Genes: MSS4
   Note: model.S(600,1555) curated (PR #222)

121. PI 4,5-P2 phosphatase (1-18:1, 2-16:1), cell envelope (r_3195)
   1-phosphatidyl-1D-myo-inositol 4,5-bisphosphate (1-18:1, 2-16:1) + H2O => 2 H+ + 1-phosphatidyl-1D-myo-inositol 4-phosphate (1-18:1, 2-16:1) + phosphate  (cytoplasm)
   Genes: INP51 or INP52 or INP53
   Note: model.S(600,1869) curated (PR #222)

122. PI 4-P phosphatase (1-18:1, 2-16:1), cell envelope (r_3147)
   1-phosphatidyl-1D-myo-inositol 4-phosphate (1-18:1, 2-16:1) + H2O => 2 H+ + 1-phosphatidyl-1D-myo-inositol (1-18:1, 2-16:1) + phosphate  (cytoplasm)
   Genes: INP52 or INP53
   Note: model.S(600,1821) curated (PR #222)

123. PI 4-P 5-kinase (1-16:0, 2-18:1), cell envelope (r_2872)
   H+ + ATP + 1-phosphatidyl-1D-myo-inositol 4-phosphate (1-16:0, 2-18:1) => ADP + 1-phosphatidyl-1D-myo-inositol 4,5-bisphosphate (1-16:0, 2-18:1)  (cytoplasm)
   Genes: MSS4
   Note: model.S(600,1556) curated (PR #222)

124. PI 4,5-P2 phosphatase (1-16:0, 2-18:1), cell envelope (r_3196)
   1-phosphatidyl-1D-myo-inositol 4,5-bisphosphate (1-16:0, 2-18:1) + H2O => 2 H+ + 1-phosphatidyl-1D-myo-inositol 4-phosphate (1-16:0, 2-18:1) + phosphate  (cytoplasm)
   Genes: INP51 or INP52 or INP53
   Note: model.S(600,1870) curated (PR #222)

125. PI 4-P phosphatase (1-16:0, 2-18:1), cell envelope (r_3148)
   1-phosphatidyl-1D-myo-inositol 4-phosphate (1-16:0, 2-18:1) + H2O => 2 H+ + 1-phosphatidyl-1D-myo-inositol (1-16:0, 2-18:1) + phosphate  (cytoplasm)
   Genes: INP52 or INP53
   Note: model.S(600,1822) curated (PR #222)

126. PI 4-P 5-kinase (1-16:1, 2-18:1), cell envelope (r_2873)
   H+ + ATP + 1-phosphatidyl-1D-myo-inositol 4-phosphate (1-16:1, 2-18:1) => ADP + 1-phosphatidyl-1D-myo-inositol 4,5-bisphosphate (1-16:1, 2-18:1)  (cytoplasm)
   Genes: MSS4
   Note: model.S(600,1557) curated (PR #222)

127. PI 4,5-P2 phosphatase (1-16:1, 2-18:1), cell envelope (r_3197)
   1-phosphatidyl-1D-myo-inositol 4,5-bisphosphate (1-16:1, 2-18:1) + H2O => 2 H+ + 1-phosphatidyl-1D-myo-inositol 4-phosphate (1-16:1, 2-18:1) + phosphate  (cytoplasm)
   Genes: INP51 or INP52 or INP53
   Note: model.S(600,1871) curated (PR #222)

128. PI 4-P phosphatase (1-16:1, 2-18:1), cell envelope (r_3149)
   1-phosphatidyl-1D-myo-inositol 4-phosphate (1-16:1, 2-18:1) + H2O => 2 H+ + 1-phosphatidyl-1D-myo-inositol (1-16:1, 2-18:1) + phosphate  (cytoplasm)
   Genes: INP52 or INP53
   Note: model.S(600,1823) curated (PR #222)

129. PI 4-P 5-kinase (1-18:0, 2-18:1), cell envelope (r_2874)
   H+ + ATP + 1-phosphatidyl-1D-myo-inositol 4-phosphate (1-18:0, 2-18:1) => ADP + 1-phosphatidyl-1D-myo-inositol 4,5-bisphosphate (1-18:0, 2-18:1)  (cytoplasm)
   Genes: MSS4
   Note: model.S(600,1558) curated (PR #222)

130. PI 4,5-P2 phosphatase (1-18:0, 2-18:1), cell envelope (r_3198)
   1-phosphatidyl-1D-myo-inositol 4,5-bisphosphate (1-18:0, 2-18:1) + H2O => 2 H+ + 1-phosphatidyl-1D-myo-inositol 4-phosphate (1-18:0, 2-18:1) + phosphate  (cytoplasm)
   Genes: INP51 or INP52 or INP53
   Note: model.S(600,1872) curated (PR #222)

131. PI 4-P phosphatase (1-18:0, 2-18:1), cell envelope (r_3150)
   1-phosphatidyl-1D-myo-inositol 4-phosphate (1-18:0, 2-18:1) + H2O => 2 H+ + 1-phosphatidyl-1D-myo-inositol (1-18:0, 2-18:1) + phosphate  (cytoplasm)
   Genes: INP52 or INP53
   Note: model.S(600,1824) curated (PR #222)

132. PI 4-P 5-kinase (1-18:1, 2-18:1), cell envelope (r_2875)
   H+ + ATP + 1-phosphatidyl-1D-myo-inositol 4-phosphate (1-18:1, 2-18:1) => ADP + 1-phosphatidyl-1D-myo-inositol 4,5-bisphosphate (1-18:1, 2-18:1)  (cytoplasm)
   Genes: MSS4
   Note: model.S(600,1559) curated (PR #222)

133. PI 4,5-P2 phosphatase (1-18:1, 2-18:1), cell envelope (r_3199)
   1-phosphatidyl-1D-myo-inositol 4,5-bisphosphate (1-18:1, 2-18:1) + H2O => 2 H+ + 1-phosphatidyl-1D-myo-inositol 4-phosphate (1-18:1, 2-18:1) + phosphate  (cytoplasm)
   Genes: INP51 or INP52 or INP53
   Note: model.S(600,1873) curated (PR #222)

134. PI 4-P phosphatase (1-18:1, 2-18:1), cell envelope (r_3151)
   1-phosphatidyl-1D-myo-inositol 4-phosphate (1-18:1, 2-18:1) + H2O => 2 H+ + 1-phosphatidyl-1D-myo-inositol (1-18:1, 2-18:1) + phosphate  (cytoplasm)
   Genes: INP52 or INP53
   Note: model.S(600,1825) curated (PR #222)

Genes: VIP1, DDP1, INM2, INM1, INO1, PIS1, PIK1, MSS4, INP52, INP53, YMR1, SAC1, INP51